Vitamin B6 metabolism in an organism or community that the file does not name
Subsystem of gapfilled_cpd11462_c0 (C-CoMP-STC/GEM-mit1002), a genome-scale metabolic model of an organism or community that the file does not name. It holds 8 reactions and 8 genes.
The model file names no subsystems; reactions are grouped by the subsystem or pathway that their identifiers have in BiGG, VMH, KEGG or MetaCyc, so a group may be only a fragment of its pathway.

reaction | equation | compartment | EC | gene rule | PMID
pyridoxine 5'-phosphate synthase | 1-deoxy-D-xylulose5-phosphate + 3-Amino-2-oxopropyl phosphate -> 2 H2O + Phosphate + H+ + Pyridoxine phosphate | cytosol | 2.6.99.2 | 771 | -
Pyridoxine 5-phosphate:oxygen oxidoreductase (deaminating) | O2 + Pyridoxine phosphate -> Pyridoxal phosphate + H2O2 | cytosol | 1.4.3.5 | 1672 or 2621 | -
D-erythrose 4-phosphate:NAD+ oxidoreductase | H2O + NAD + D-Erythrose4-phosphate -> NADH + 2 H+ + 4-Phosphoerythronate | cytosol | 1.2.1.72 | 840 | -
4-phospho-D-erythronate:NAD+ 2-oxidoreductase | NAD + 4-Phosphoerythronate <-> NADH + H+ + 2-Oxo-3-hydroxy-4-phosphobutanoate | cytosol | 1.1.1.290 | 2447 | -
O-Phospho-4-hydroxy-L-threonine:2-oxoglutarate aminotransferase | 2-Oxoglutarate + 4-(Phosphonooxy)-threonine <-> L-Glutamate + 2-Oxo-3-hydroxy-4-phosphobutanoate | cytosol | 2.6.1.52 | 2107 | -
Pyridoxamine-5'-phosphate:oxygen oxidoreductase (deaminating) | H2O + O2 + Pyridoxamine phosphate -> NH3 + Pyridoxal phosphate + H2O2 | cytosol | 1.4.3.5 | 1672 or 2621 | -
NAD-dependent threonine 4-phosphate dehydrogenase | NAD + 4-(Phosphonooxy)-threonine <-> NADH + H+ + 2-Amino-3-oxo-4-phosphonooxybutyrate | cytosol | 1.1.1.262 | 762 | -
O-Phospho-4-hydroxy-L-threonine phospho-lyase (adding water) | H2O + 4-(Phosphonooxy)-threonine -> Phosphate + 4-Hydroxy-L-threonine | cytosol | 4.2.3.1 | 2980 | -

Genes: 771, 840, 1672, 2621, 762, 2447, 2980, 2107